Cholesterol biosynthesis 1 (Bloch pathway) in Homo sapiens
Subsystem of ecModel_batch (SysBioChalmers/EnzymeConstrained_humanModels), a genome-scale metabolic model of Homo sapiens. It holds 32 reactions and 17 genes.

- 2 H+ [cytosol] + HMG-CoA [cytosol] + 2 NADPH [cytosol] + 0.012077 prot_P04035 [extracellular] → (R)-mevalonate [cytosol] + CoA [cytosol] + 2 NADP+ [cytosol]. (No1), encoded by HMGCR.
- (R)-mevalonate [cytosol] + ATP [cytosol] + 1.2684e-05 prot_Q03426 [extracellular] → (R)-5-phosphomevalonate [cytosol] + ADP [cytosol] + H+ [cytosol]. (No1), encoded by MVK.
- (R)-5-phosphomevalonate [cytosol] + ATP [cytosol] + 8.1699e-05 prot_Q15126 [extracellular] → (R)-5-diphosphomevalonate [cytosol] + ADP [cytosol]. (reversible) (No1), encoded by PMVK.
- (R)-5-diphosphomevalonate [cytosol] + ADP [cytosol] + 7.1225e-05 prot_Q15126 [extracellular] → (R)-5-phosphomevalonate [cytosol] + ATP [cytosol]. (No1), encoded by PMVK.
- isopentenyl-pPP [cytosol] + 0.00052809 prot_Q13907 [extracellular] → dimethylallyl-PP [cytosol]. (No1), encoded by IDI1.
- PPi [cytosol] + presqualene-PP [cytosol] + 8.4175e-05 prot_P37268 [extracellular] → 2 farnesyl-PP [cytosol]. (No1), encoded by FDFT1.
- 2 farnesyl-PP [cytosol] + 8.4175e-05 prot_P37268 [extracellular] → PPi [cytosol] + presqualene-PP [cytosol]. (reversible) (No1), encoded by FDFT1.
- H+ [cytosol] + NADPH [cytosol] + presqualene-PP [cytosol] + 0.00058113 prot_P37268 [extracellular] → NADP+ [cytosol] + PPi [cytosol] + squalene [cytosol]. (No1), encoded by FDFT1.
- H+ [cytosol] + NADPH [cytosol] + O2 [cytosol] + squalene [cytosol] + 0.015179 prot_Q14534 [extracellular] → H2O [cytosol] + NADP+ [cytosol] + squalene 2,3-oxide [cytosol]. (No1), encoded by SQLE.
- squalene 2,3-oxide [cytosol] + 6.8144e-05 prot_P48449 [extracellular] → lanosterol [cytosol]. (No1), encoded by LSS.
- H+ [cytosol] + lanosterol [cytosol] + NADPH [cytosol] + O2 [cytosol] + 0.044092 prot_Q16850 [extracellular] → 4,4-dimethyl-14alpha-hydroxymethyl-5alpha-cholesta-8,24-dien-3beta-ol [cytosol] + H2O [cytosol] + NADP+ [cytosol]. (No1), encoded by CYP51A1.
- 4,4-dimethyl-14alpha-hydroxymethyl-5alpha-cholesta-8,24-dien-3beta-ol [cytosol] + H+ [cytosol] + NADPH [cytosol] + O2 [cytosol] + 0.044092 prot_Q16850 [extracellular] → 4,4-dimethyl-14alpha-formyl-5alpha-cholesta-8,24-dien-3beta-ol [cytosol] + 2 H2O [cytosol] + NADP+ [cytosol]. (No1), encoded by CYP51A1.
- 4,4-dimethyl-14alpha-formyl-5alpha-cholesta-8,24-dien-3beta-ol [cytosol] + NADPH [cytosol] + O2 [cytosol] + 0.044092 prot_Q16850 [extracellular] → 4,4-dimethyl-5alpha-cholesta-8,14,24-trien-3beta-ol [cytosol] + formate [cytosol] + H2O [cytosol] + NADP+ [cytosol]. (No1), encoded by CYP51A1.
- 4,4-dimethyl-5alpha-cholesta-8,14,24-trien-3beta-ol + H+ + NADPH → pmet_HMR_1484 in the cytosol. (arm), encoded by LBR or TM7SF2.
- pmet_HMR_1484 [cytosol] + 0.00429 prot_Q14739 [extracellular] → 14-demethyllanosterol [cytosol] + NADP+ [cytosol]. (No1), encoded by LBR.
- 14-demethyllanosterol [cytosol] + H+ [cytosol] + NADPH [cytosol] + O2 [cytosol] + 1.177e-05 prot_Q15800 [extracellular] → 4alpha-hydroxymethyl-4beta-methyl-5alpha-cholesta-8,24-dien-3beta-ol [cytosol] + H2O [cytosol] + NADP+ [cytosol]. (No1), encoded by MSMO1.
- 4alpha-hydroxymethyl-4beta-methyl-5alpha-cholesta-8,24-dien-3beta-ol [cytosol] + H+ [cytosol] + NADPH [cytosol] + O2 [cytosol] + 1.177e-05 prot_Q15800 [extracellular] → 4alpha-formyl-4beta-methyl-5alpha-cholesta-8,24-dien-3beta-ol [cytosol] + 2 H2O [cytosol] + NADP+ [cytosol]. (No1), encoded by MSMO1.
- 4alpha-formyl-4beta-methyl-5alpha-cholesta-8,24-dien-3beta-ol [cytosol] + H+ [cytosol] + NADPH [cytosol] + O2 [cytosol] + 1.177e-05 prot_Q15800 [extracellular] → 4alpha-carboxy-4beta-methyl-5alpha-cholesta-8,24-dien-3beta-ol [cytosol] + H2O [cytosol] + NADP+ [cytosol]. (No1), encoded by MSMO1.
- 4alpha-carboxy-4beta-methyl-5alpha-cholesta-8,24-dien-3beta-ol [cytosol] + NADP+ [cytosol] + 1.1067e-06 prot_Q15738 [extracellular] → 3-keto-4-methylzymosterol [cytosol] + CO2 [cytosol] + H+ [cytosol] + NADPH [cytosol]. (No1), encoded by NSDHL.
- 3-keto-4-methylzymosterol [cytosol] + 3 H+ [cytosol] + NADP+ [cytosol] + 4.7893e-05 prot_P56937 [extracellular] → 4alpha-methylzymosterol [cytosol] + NADPH [cytosol]. (No1), encoded by HSD17B7.
- 4alpha-methylzymosterol [cytosol] + H+ [cytosol] + NADPH [cytosol] + O2 [cytosol] + 1.177e-05 prot_Q15800 [extracellular] → 4alpha-hydroxymethyl-5alpha-cholesta-8,24-dien-3beta-ol [cytosol] + H2O [cytosol] + NADP+ [cytosol]. (No1), encoded by MSMO1.
- 4alpha-hydroxymethyl-5alpha-cholesta-8,24-dien-3beta-ol [cytosol] + H+ [cytosol] + NADPH [cytosol] + O2 [cytosol] + 1.177e-05 prot_Q15800 [extracellular] → 4alpha-formyl-5alpha-cholesta-8,24-dien-3beta-ol [cytosol] + 2 H2O [cytosol] + NADP+ [cytosol]. (No1), encoded by MSMO1.
- 4alpha-formyl-5alpha-cholesta-8,24-dien-3beta-ol [cytosol] + H+ [cytosol] + NADPH [cytosol] + O2 [cytosol] + 1.177e-05 prot_Q15800 [extracellular] → 4alpha-carboxy-5alpha-cholesta-8,24-dien-3beta-ol [cytosol] + H2O [cytosol] + NADP+ [cytosol]. (No1), encoded by MSMO1.
- 4alpha-carboxy-5alpha-cholesta-8,24-dien-3beta-ol [cytosol] + NADP+ [cytosol] + 1.1067e-06 prot_Q15738 [extracellular] → 5alpha-cholesta-8,24-dien-3-one [cytosol] + CO2 [cytosol] + H+ [cytosol] + NADPH [cytosol]. (No1), encoded by NSDHL.
- 5alpha-cholesta-8,24-dien-3-one [cytosol] + H+ [cytosol] + NADPH [cytosol] + 0.00038052 prot_P56937 [extracellular] → NADP+ [cytosol] + zymosterol [cytosol]. (No1), encoded by HSD17B7.
- zymosterol [cytosol] + 0.00065669 prot_Q15125 [extracellular] → 5alpha-cholesta-7,24-dien-3beta-ol [cytosol]. (No1), encoded by EBP.
- 5alpha-cholesta-7,24-dien-3beta-ol [cytosol] + H+ [cytosol] + NADPH [cytosol] + O2 [cytosol] + 0.00079365 prot_O75845 [extracellular] → 7-dehydrodesmosterol [cytosol] + 2 H2O [cytosol] + NADP+ [cytosol]. (No1), encoded by SC5D.
- 7-dehydrodesmosterol [cytosol] + H+ [cytosol] + NADPH [cytosol] + 0.50547 prot_Q9UBM7 [extracellular] → desmosterol [cytosol] + NADP+ [cytosol]. (No1), encoded by DHCR7.
- desmosterol [cytosol] + H+ [cytosol] + NADPH [cytosol] + 0.0016244 prot_Q15392 [extracellular] → cholesterol [cytosol] + NADP+ [cytosol]. (No1), encoded by DHCR24.
- 4alpha-methylzymosterol [cytosol] + NADPH [cytosol] + 0.00038052 prot_P56937 [extracellular] → 3-keto-4-methylzymosterol [cytosol] + 3 H+ [cytosol] + NADP+ [cytosol]. (reversible) (No1), encoded by HSD17B7.
- 4alpha-carboxy-4beta-methyl-5alpha-cholesta-8,24-dien-3beta-ol [cytosol] + NAD+ [cytosol] + 1.5288e-07 prot_Q15738 [extracellular] → 3-keto-4-methylzymosterol [cytosol] + CO2 [cytosol] + H+ [cytosol] + NADH [cytosol]. (No1), encoded by NSDHL.
- pmet_HMR_1484 [cytosol] + 0.00429 prot_O76062 [extracellular] → 14-demethyllanosterol [cytosol] + NADP+ [cytosol]. (No2), encoded by TM7SF2.

Genes: HMGCR, MVK, PMVK, IDI1, FDFT1, SQLE, LSS, CYP51A1, LBR, TM7SF2, MSMO1, NSDHL, HSD17B7, EBP, SC5D, DHCR7, DHCR24